Citrobacter_youngae_Metacyc (JunGeng/Microbiota-D3): all-trans-farnesol biosynthesis
Organism: Citrobacter youngae
3 reactions and 2 genes.

- isopentenyl diphosphate <=> dimethylallyl diphosphate in the system. isopentenyl-diphosphate Delta-isomerase;isopentenyl-diphosphate delta-isomerase;isopentenyl diphosphate isomerase;isopentenyl pyrophosphate isomerase;IPP isomerase (EC 5.3.3.2), encoded by WP_124020888.1.
- dimethylallyl diphosphate + isopentenyl diphosphate => geranyl diphosphate + diphosphate in the system. geranyl pyrophosphate synthase;dimethylallyltransferase;geranylpyrophosphate synthase;geranyl diphosphate synthase;dimethylallyltranstransferase (EC 2.5.1.1), encoded by WP_048212434.1.
- isopentenyl diphosphate + geranyl diphosphate => (2E,6E)-farnesyl diphosphate + diphosphate in the system. farnesyl diphosphate synthase;omega,E,E-farnesyl diphosphate synthase;farnesyl pyrophosphate synthase (EC 2.5.1.10), encoded by WP_048212434.1.